SGB_010 (petemeng/metagenomics-best-practices): reductive TCA cycle I
Organism: an organism or community that the file does not name
16 reactions and 13 genes.

- NADP + Isocitrate → CO2 + NADPH + 2-Oxoglutarate in the cytosol. Isocitrate:NADP+ oxidoreductase (decarboxylating) (EC 1.1.1.42), encoded by SGB_010__k141_19177_121 or SGB_010__k141_42662_100.
- H+ + CO2 + Succinyl-CoA + 2 Reducedferredoxin ⇌ 2-Oxoglutarate + CoA + 2 Oxidizedferredoxin in the cytosol. 2-oxoglutarate synthase (EC 1.2.7.3), encoded by SGB_010__k141_34457_9 and SGB_010__k141_7626_235 and SGB_010__k141_7626_236.
- H+ + CO2 + Acetyl-CoA + 2 Reducedferredoxin ⇌ Pyruvate + CoA + 2 Oxidizedferredoxin in the cytosol. pyruvate ferredoxin oxidoreductase (EC 1.2.7.1), encoded by SGB_010__k141_34457_20 and SGB_010__k141_34457_22 and SGB_010__k141_34457_23.
- Pyruvate + ATP + H2CO3 → Phosphate + H+ + ADP + Oxaloacetate in the cytosol. Pyruvate:carbon-dioxide ligase (ADP-forming) (EC 6.4.1.1), encoded by SGB_010__k141_33110_14 and SGB_010__k141_33110_16.
- NAD + L-Malate ⇌ H+ + NADH + Oxaloacetate in the cytosol. (S)-malate:NAD+ oxidoreductase (EC 1.1.1.37), encoded by SGB_010__k141_47662_6.
- 2 H+ + Pyruvate + FMN + CoA → CO2 + Acetyl-CoA + FMNH2 in the cytosol. PDH2 (EC 1.2.7.1), encoded by SGB_010__k141_34457_20 and SGB_010__k141_34457_22 and SGB_010__k141_34457_23.
- CoA + 2-Oxobutyrate + 2 Oxidizedferredoxin → H+ + CO2 + Propionyl-CoA + 2 Reducedferredoxin in the cytosol. 2-oxobutanoate:ferredoxin 2-oxidoreductase (CoA-propionylating) (EC 1.2.7.1), encoded by SGB_010__k141_34457_20 and SGB_010__k141_34457_22 and SGB_010__k141_34457_23.
- ATP + CoA + Succinate ⇌ Phosphate + ADP + Succinyl-CoA in the cytosol. Succinate:CoA ligase (ADP-forming) (EC 6.2.1.5), encoded by SGB_010__k141_21780_45 and SGB_010__k141_33110_32.
- NADP + Isocitrate ⇌ H+ + NADPH + Oxalosuccinate in the cytosol. Isocitrate:NADP+ oxidoreductase (decarboxylating) (EC 1.1.1.42), encoded by SGB_010__k141_19177_121 or SGB_010__k141_42662_100.
- H+ + Oxalosuccinate → CO2 + 2-Oxoglutarate in the cytosol. oxalosuccinate carboxy-lyase (2-oxoglutarate-forming) (EC 1.1.1.42), encoded by SGB_010__k141_19177_121 or SGB_010__k141_42662_100.
- NADP + D-threo-Isocitric acid ⇌ H+ + NADPH + Oxalosuccinate in the cytosol. Isocitrate:NADP+ oxidoreductase (EC 1.1.1.42), encoded by SGB_010__k141_19177_121 or SGB_010__k141_42662_100.
- NADP + D-erythro-Isocitric acid ⇌ H+ + NADPH + Oxalosuccinate in the cytosol. Isocitrate:NADP+ oxidoreductase (EC 1.1.1.42), encoded by SGB_010__k141_19177_121 or SGB_010__k141_42662_100.
- H+ + ATP + CoA + Itaconate ⇌ Phosphate + ADP + Itaconyl-CoA in the cytosol. Itaconate:CoA ligase (ADP-forming) (EC 6.2.1.5), encoded by SGB_010__k141_21780_45 and SGB_010__k141_33110_32.
- NAD + 3-(3,5-Diiodo-4-hydroxyphenyl)lactate ⇌ H+ + NADH + 3,5-Diiodo-4-hydroxyphenylpyruvate in the cytosol. 3-(3,5-Diiodo-4-hydroxyphenyl)lactate:NAD+ oxidoreductase (EC 1.1.1.37), encoded by SGB_010__k141_47662_6.
- NADP + D-threo-Isocitric acid → CO2 + NADPH + 2-Oxoglutarate in the cytosol. Isocitrate:NADP+ oxidoreductase (decarboxylating) (EC 1.1.1.42), encoded by SGB_010__k141_19177_121 or SGB_010__k141_42662_100.
- NADP + D-erythro-Isocitric acid → CO2 + NADPH + 2-Oxoglutarate in the cytosol. Isocitrate:NADP+ oxidoreductase (decarboxylating) (EC 1.1.1.42), encoded by SGB_010__k141_19177_121 or SGB_010__k141_42662_100.